De Novo Triacylglycerol Biosynthesis TG(14:0/18:0/18:1(11Z)) (SMP0088051, PW089070)

Organism: Rattus norvegicus
Category: Metabolite Pathway / Metabolic
Propagated by homology from SMP0016284

Reactions and transport:
1. NADH + Dihydroxyacetone phosphate + Hydrogen Ion => NAD + Glycerol 3-phosphate; enzyme: Glycerol-3-phosphate dehydrogenase [NAD(+)], cytoplasmic (Gpd1l)
2. Tetradecanoyl-CoA + Glycerol 3-phosphate => Coenzyme A + LPA(14:0/0:0); enzyme: Glycerol-3-phosphate acyltransferase 2, mitochondrial (Gpat2)
3. Transport: LPA(14:0/0:0) [Mitochondrial Outer Membrane] => LPA(14:0/0:0) [Endoplasmic Reticulum Membrane]
4. Stearoyl-CoA + LPA(14:0/0:0) => Coenzyme A + PA(14:0/18:0); enzyme: 1-acylglycerol-3-phosphate O-acyltransferase 1
5. Water + PA(14:0/18:0) => DG(14:0/18:0/0:0) + Phosphate; enzyme: Lipin 2
6. DG(14:0/18:0/0:0) + cis-Vaccenoyl-CoA => Coenzyme A + TG(14:0/18:0/18:1(11Z)); enzyme: Diacylglycerol O-acyltransferase (Dgat1)

Linked pathways:
Glycolysis via Dihydroxyacetone phosphate

Proteins:
Glycerol-3-phosphate dehydrogenase [NAD(+)] (Gpd1l, D3ZAP9); Glycerol-3-phosphate acyltransferase 2, mitochondrial (Gpat2, D3ZI76); 1-acylglycerol-3-phosphate O-acyltransferase 1; Lipin 2; Diacylglycerol O-acyltransferase 1 (Dgat1, Q9ERM3)

Metabolites:
Coenzyme A; DG(14:0/18:0/0:0); Dihydroxyacetone phosphate; Glycerol 3-phosphate; Hydrogen Ion; LPA(14:0/0:0); NAD; NADH; PA(14:0/18:0); Phosphate; Stearoyl-CoA; TG(14:0/18:0/18:1(11Z)); Tetradecanoyl-CoA; Water; cis-Vaccenoyl-CoA

Description:
A triglyceride (TG, triacylglycerol, TAG, or triacylglyceride) is an ester derived from glycerol and three fatty acids. Triglycerides are the main constituents of body fat in humans and other animals, as well as vegetable fat. They are also present in the blood to enable the bidirectional transference of adipose fat and blood glucose from the liver, and are a major component of human skin oils (Wikipedia). De novo biosynthesis of triglycerides is also known as the phosphatidic acid pathway, and it is mainly associated with the liver and adipose tissue. All membrane-localized enzymes are coloured dark green in the image. First, dihydroxyacetone phosphate (or glycerone phosphate) from glycolysis is used by the cytosolic enzyme glycerol-3-phosphate dehydrogenase [NAD(+)] to synthesize sn-glycerol 3-phosphate. Second, the mitochondrial outer membrane enzyme glycerol-3-phosphate acyltransferase esterifies an acyl-group to the sn-1 position of sn-glycerol 3-phosphate to form 1-acyl-sn-glycerol 3-phosphate (lysophosphatidic acid or LPA). The next three steps are localized to the endoplasmic reticulum membrane. The enzyme 1-acyl-sn-glycerol-3-phosphate acyltransferase converts LPA into phosphatidic acid (1,2-diacyl-sn-glycerol 3-phosphate) by esterifying an acyl-group to the sn-2 position of the glycerol backbone. Next, magnesium-dependent phosphatidate phosphatase catalyzes the conversion of phosphatidic acid into diacylglycerol. Last, the enzyme diacylglycerol O-acyltransferase synthesizes triacylglycerol from diacylglycerol and a fatty acyl-CoA.

References:
PMID 15057822, PMID 22673903